One subsystem of 147802.91 (emmamglass/ProbioticsAndWomensHealth), a genome-scale metabolic model of Lactobacillus iners: 3 reactions and 1 gene.
The model file names no subsystems; reactions are grouped by the subsystem or pathway that their identifiers have in BiGG, VMH, KEGG or MetaCyc, so a group may be only a fragment of its pathway.
Identifiers like dex:HWD60_13890 are KEGG genes, often of other species, which seem to stand in for this genome's matching genes.

- Methacrylyl-CoA + H2O ⇌ (S)-3-Hydroxyisobutyryl-CoA in the cytosol. (S)-3-Hydroxyisobutyryl-CoA hydro-lyase (EC 4.2.1.17), encoded by dex:HWD60_13890.
- Dimethylacryloyl-CoA + H2O ⇌ 3-Hydroxyisovaleryl-CoA in the cytosol. Enoyl-Coa Hydratase, 3-Hydroxyisovaleryl-Coa Forming (EC 4.2.1.17), encoded by dex:HWD60_13890.
- 2-methyl-3-hydroxy-butyryl-CoA ⇌ Tiglyl-CoA + H2O in the cytosol. Unsaturated Acyl-Coa Hydratase (EC 4.2.1.17), encoded by dex:HWD60_13890.

Subsystem: Valine, leucine and isoleucine degradation